Tyrosine metabolism in Niastella vici
Subsystem of 1703345.0 (lanl/friendlyNets), a genome-scale metabolic model of Niastella vici. It holds 4 reactions and 8 genes.
The model file names no subsystems; reactions are grouped by the subsystem or pathway that their identifiers have in BiGG, VMH, KEGG or MetaCyc, so a group may be only a fragment of its pathway.

1. rxn01203, EC 4.1.2.-
   2,4-Dihydroxyhept-2-enedioate -> 4-Oxobutanoate + Pyruvate  (cytosol)
   Genes: WP_081155321.1

2. Homogentisate:oxygen 1,2-oxidoreductase (decyclizing), EC 1.13.11.5
   Homogentisate + O2 -> 4-Maleylacetoacetate + H+  (cytosol)
   Genes: WP_081147884.1

3. 5-Carboxymethyl-2-hydroxymuconate delta2,delta4-2-oxo,delta3-isomerase, EC 5.3.3.10
   5-Carboxymethyl-2-hydroxymuconate <-> 5-Carboxy-2-oxohept-3-enedioate  (cytosol)
   Genes: WP_081156062.1 or WP_081151898.1

4. 4-fumarylacetoacetate fumarylhydrolase, EC 3.7.1.2
   Acetoacetate + H+ + Fumarate <-> Fumarylacetoacetate + H2O  (cytosol)
   Genes: WP_081147678.1 or WP_081144641.1 or WP_081144772.1 or WP_081147779.1